AGORA 1.03 Grimontia hollisae CIP 101886: Aminosugar metabolism
Organism: Grimontia hollisae CIP 101886
11 reactions and 16 genes.

- N-acetyl-D-glucosamine 6-phosphate(2-) ⇌ N-Acetyl-D-glucosamine 1-phosphate in the cytosol. Phosphoacetylglucosamine Mutase (EC 5.4.2.3), encoded by g.2925.peg.851.
- N-Acetyl-D-glucosamine 1-phosphate + H+ + UTP → Diphosphate + UDP-N-acetyl-alpha-D-glucosamine(2-) in the cytosol. UDP-N-Acetylglucosamine Diphosphorylase (EC 2.7.7.23), encoded by 675812.3.peg.87.
- UDP-N-acetyl-alpha-D-glucosamine(2-) ⇌ UDP-N-acetyl-D-galactosamine(2-) in the cytosol. UDP-N-Acetylglucosamine 4-Epimerase (EC 5.1.3.2, 5.1.3.7), encoded by g.2925.peg.1084 or g.2925.peg.2758 or g.2925.peg.1177 or g.2925.peg.2351.
- (R)-3-Hydroxytetradecanoyl-[acyl-carrier protein] + UDP-N-acetyl-alpha-D-glucosamine(2-) ⇌ acyl carrier protein + UDP-3-O-(3-hydroxytetradecanoyl)-N-acetylglucosamine in the cytosol. UDP-N-acetylglucosamine acyltransferase (EC 2.3.1.129), encoded by g.2925.peg.2732.
- Phosphoenolpyruvate + UDP-N-acetyl-alpha-D-glucosamine(2-) ⇌ phosphate + UDP-N-acetyl-3-O-(1-carboxyvinyl)-D-glucosamine in the cytosol. UDP-N-acetylglucosamine 1-carboxyvinyltransferase (EC 2.5.1.7), encoded by g.2925.peg.3021.
- N-acetyl-D-mannosamine + H2O + Phosphoenolpyruvate → N-acetylneuraminate + phosphate in the cytosol. N-acetylneuraminate synthase, encoded by g.2925.peg.2331 or g.2925.peg.2220.
- N-acetylneuraminate + CTP → CMP-N-acetyl-beta-neuraminate(2-) + Diphosphate in the cytosol. CMP Sialic Acid Synthase, encoded by g.2925.peg.2203 or g.2925.peg.2643.
- N-acetyl-D-glucosamine 6-phosphate(2-) + H2O → acetate + D-Glucosamine 6-phosphate in the cytosol. N-Acetylglucosamine-6-Phosphate Deacetylase (EC 3.5.1.25), encoded by g.2925.peg.2222.
- D-Glucosamine 6-phosphate + H2O → D-Fructose 6-phosphate + Ammonium in the cytosol. Glucosamine-6-Phosphate Deaminase (EC 3.5.99.6), encoded by g.2925.peg.2212.
- D-Fructose 6-phosphate + L-glutamine → D-Glucosamine 6-phosphate + L-glutamate(1-) in the cytosol. Glutamine-Fructose-6-Phosphate Transaminase (EC 2.6.1.16), encoded by 675812.3.peg.85.
- CDPglucose → CDP-4-dehydro-6-deoxy-D-glucose + H2O in the cytosol. CDPglucose 4,6-hydro-lyase, encoded by g.2925.peg.2965.